Nitrogen cycle - Methylobacterium sp. XJLW
KEGG pathway metx01310
Organism: Methylobacterium sp. XJLW (Prokaryotes > Bacteria > Alphaproteobacteria > Methylobacterium)
The steps and any description are KEGG's general ones. This genome's genes are matched to them by orthology.
Only part of this genome's gene assignments is listed here.
Class: Pathway map

This map is essentially the same as map00910 Nitrogen metabolism, but an emphasis here is how chemical compounds are transformed as a biogeochemical cycle and how different microorganisms are involved in specific transformation processes represented by KEGG module M numbers. They include: nitrogen fixation of converting atmospheric nitrogen to ammonia by diazotrophs, such as Rhizobium and Klebsiella, nitrification or oxidation of ammonia to nitrite and nitrate by denitrifying bacteria, such as Nitrosospira, denitrification or reduction of nitrate ultimately to molecular nitrogen by denitrifying bacteria, such as Pseudomonas, dissimilatory nitrate reduction from nitrate to ammonia by many bacteria including Enterobacteria, and annamox or anaerobic ammonium oxidation for conversion of nitrite and ammonium ion directly to molecular nitrogen by certain Planctomycetota. In the nitrogen cycle, eukaryotes are involved only in the energy-consuming assimilatory nitrate reduction. More details of organism groups responsible for each transformation step can be viewed from Taxonomy mapping.

Reactions:
  Nitrite => Ammonia. Ammonia + 2 H2O + 6 Oxidized ferredoxin <=> Nitrite + 6 Reduced ferredoxin + 6 H+ (R00790, EC 1.7.7.1). Catalysed by ferredoxin-nitrite reductase: nirA (A3862_19285).

Modules complete in this genome:
  Assimilatory nitrate reduction, nitrate => ammonia (M00531)
